Arginine and proline metabolism in an organism or community that the file does not name
Subsystem of SRR9206123.asm1 (Gibbons-Lab/2021_microbiome_course_data), a genome-scale metabolic model of an organism or community that the file does not name. It holds 26 reactions and 21 genes.
The model file names no subsystems; reactions are grouped by the subsystem or pathway that their identifiers have in BiGG, VMH, KEGG or MetaCyc, so a group may be only a fragment of its pathway.

1. 4-aminobutyrate transaminase (ABTA), EC 2.6.1.19
   4-Aminobutanoate + 2-Oxoglutarate => L-Glutamate + Succinic semialdehyde  (cytosol)
   Genes: k141_45_320
   Rhea 23352, 23353; KEGG R01648; MetaNetX MNXR95186

2. Acetylornithine transaminase (ACOTA), EC 2.6.1.11
   N2-Acetyl-L-ornithine + 2-Oxoglutarate <=> N-Acetyl-L-glutamate 5-semialdehyde + L-Glutamate  (cytosol)
   Genes: k141_45_320 or k141_46_142
   Rhea 18049, 18050; KEGG R02283; MetaNetX MNXR95388

3. N-acetyl-g-glutamyl-phosphate reductase (AGPR), EC 1.2.1.38
   N-Acetyl-L-glutamate 5-semialdehyde + Nicotinamide adenine dinucleotide phosphate + Phosphate <=> N-Acetyl-L-glutamyl 5-phosphate + H+ + Nicotinamide adenine dinucleotide phosphate - reduced  (cytosol)
   Genes: k141_45_348
   Rhea 21588, 21589; KEGG R03443; MetaNetX MNXR95530

4. Glutamate 5-kinase (GLU5K), EC 2.7.2.11
   ATP + L-Glutamate => ADP + L-Glutamate 5-phosphate  (cytosol)
   Genes: k141_13_63 or k141_13_64
   Rhea 14877, 14878; KEGG R00239; MetaNetX MNXR100277

5. Glutamate-5-semialdehyde dehydrogenase (G5SD), EC 1.2.1.41
   L-Glutamate 5-phosphate + H+ + Nicotinamide adenine dinucleotide phosphate - reduced => L-Glutamate 5-semialdehyde + Nicotinamide adenine dinucleotide phosphate + Phosphate  (cytosol)
   Genes: k141_13_63
   Rhea 19541, 19542; KEGG R03313; MetaNetX MNXR99896

6. L-glutamate 5-semialdehyde dehydratase (spontaneous) (G5SADs)
   L-Glutamate 5-semialdehyde => 1-Pyrroline-5-carboxylate + H2O + H+  (cytosol)
   Genes: none (spontaneous)
   Rhea 28234, 28235; KEGG R03314; MetaNetX MNXR99897

7. Pyrroline-5-carboxylate reductase (P5CR), EC 1.5.1.2
   1-Pyrroline-5-carboxylate + 2 H+ + Nicotinamide adenine dinucleotide phosphate - reduced => Nicotinamide adenine dinucleotide phosphate + L-Proline  (cytosol)
   Genes: k141_59_167
   Rhea 14109, 14110; KEGG R01251; MetaNetX MNXR102302

8. Ornithine cyclodeaminase (ORNCD), EC 4.3.1.12
   Ornithine <=> Ammonium + L-Proline  (cytosol)
   Genes: k141_45_340
   Rhea 24368, 24369; KEGG R00671; MetaNetX MNXR102218

9. Pyrroline-5-carboxylate reductase(nadh) (P5CRx), EC 1.5.1.2, 1.5.99.8
   1-Pyrroline-5-carboxylate + 2 H+ + Nicotinamide adenine dinucleotide - reduced => Nicotinamide adenine dinucleotide + L-Proline  (cytosol)
   Genes: k141_59_167
   Rhea 14105, 14106; KEGG R01248; MetaNetX MNXR102303

10. Ornithine transaminase (ORNTA), EC 2.6.1.13
   2-Oxoglutarate + Ornithine <=> L-Glutamate 5-semialdehyde + L-Glutamate  (cytosol)
   Genes: k141_45_320 or k141_46_142
   Rhea 25160, 25161; KEGG R00667; MetaNetX MNXR102220

11. Glutamate 5 semialdehyde dehydrogenase (G5SD2), EC 1.2.1.41
   L-Glutamate 5-phosphate + H+ + Nicotinamide adenine dinucleotide - reduced => L-Glutamate 5-semialdehyde + Nicotinamide adenine dinucleotide + Phosphate  (cytosol)
   Genes: k141_13_63
   MetaNetX MNXR99898

12. Acetylglutamate kinase (ACGK), EC 2.7.2.8
   N-Acetyl-L-glutamate + ATP => N-Acetyl-L-glutamyl 5-phosphate + ADP  (cytosol)
   Genes: k141_45_318
   Rhea 14629, 14630; KEGG R02649; MetaNetX MNXR95256

13. Acetylornithine deacetylase (ACODA), EC 3.5.1.14, 3.5.1.16
   N2-Acetyl-L-ornithine + H2O => Acetate + Ornithine  (cytosol)
   Genes: k141_32_138
   Rhea 15941, 15942; KEGG R00669; MetaNetX MNXR95377

14. Ornithine carbamoyltransferase (OCBT), EC 2.1.3.3
   Carbamoyl phosphate + Ornithine <=> L-Citrulline + H+ + Phosphate  (cytosol)
   Genes: k141_2_36 or k141_45_319
   Rhea 19513, 19514; KEGG R01398; MetaNetX MNXR102137

15. Argininosuccinate synthase (ARGSS), EC 6.3.4.5
   L-Aspartate + ATP + L-Citrulline => AMP + N(omega)-(L-Arginino)succinate + H+ + Diphosphate  (cytosol)
   Genes: k141_45_316 or k141_45_349
   Rhea 10932, 10933; KEGG R01954; MetaNetX MNXR138060

16. Argininosuccinate lyase (ARGSL), EC 4.3.2.1
   N(omega)-(L-Arginino)succinate <=> L-Arginine + Fumarate  (cytosol)
   Genes: k141_45_316
   Rhea 24020, 24021; KEGG R01086; MetaNetX MNXR138059

17. Arginine decarboxylase (ARGDC), EC 4.1.1.19
   L-Arginine + H+ => Agmatine + CO2  (cytosol)
   Genes: k141_59_70
   Rhea 17641, 17642; KEGG R00566; MetaNetX MNXR95940

18. Agmatinase (AGMT), EC 3.5.3.11
   Agmatine + H2O => Putrescine + Urea  (cytosol)
   Genes: k141_2_181
   Rhea 13929, 13930; KEGG R01157; MetaNetX MNXR95554

19. Putrescine Transaminase (PTRCTA), EC 2.6.1.29, 2.6.1.82
   2-Oxoglutarate + Putrescine => 4-Aminobutanal + L-Glutamate  (cytosol)
   Genes: k141_46_142
   Rhea 23816, 23817; KEGG R01155; MetaNetX MNXR103337

20. Arginine racemase (ARGR)
   L-Arginine <=> D-Arginine  (cytosol)
   Genes: k141_62_40

21. Ornithine Decarboxylase (ORNDC), EC 4.1.1.17
   H+ + Ornithine => CO2 + Putrescine  (cytosol)
   Genes: k141_59_70
   Rhea 22964, 22965; KEGG R00670; MetaNetX MNXR102209

22. Aminopeptidase (pro-gly) (AMPTASEPG)
   H2O + L-Prolinylglycine => Glycine + L-Proline  (cytosol)
   Genes: k141_58_13
   Rhea 28799, 28800; MetaNetX MNXR95829

23. Carbamoyl-phosphate synthase (glutamine-hydrolysing) (CBPS), EC 6.3.5.5
   2 ATP + L-Glutamine + H2O + Bicarbonate => 2 ADP + Carbamoyl phosphate + L-Glutamate + 2 H+ + Phosphate  (cytosol)
   Genes: k141_2_36 or k141_2_43 or k141_2_44 or (k141_2_43 and k141_2_44)
   Rhea 18633, 18634; KEGG R00575; MetaNetX MNXR96485

24. L hydroxyproline reductase  NADP (HPROb), EC 1.5.1.12, 1.5.1.2
   L 1 Pyrroline 3 hydroxy 5 carboxylate + 2 H+ + Nicotinamide adenine dinucleotide phosphate - reduced <=> Trans 4 Hydroxy L proline + Nicotinamide adenine dinucleotide phosphate  (cytosol)
   KEGG R03293; MetaNetX MNXR100699

25. L-1-pyrroline-3-hydroxy-5-carboxylate dehydrogenase (PHCD), EC 1.2.1.88, 1.5.1.12
   L 1 Pyrroline 3 hydroxy 5 carboxylate + 2 H2O + Nicotinamide adenine dinucleotide => L erythro 4 Hydroxyglutamate + H+ + Nicotinamide adenine dinucleotide - reduced  (cytosol)
   Rhea 31155, 31156; KEGG R04444; MetaNetX MNXR102616

26. L erythro 4 Hydroxyglutamate2 oxoglutarate aminotransferase (EHGLAT), EC 2.6.1.23
   2-Oxoglutarate + L erythro 4 Hydroxyglutamate => 4 Hydroxy 2 oxoglutarate + L-Glutamate  (cytosol)
   Genes: k141_2_157 or k141_47_24
   MetaNetX MNXR97908

Genes: k141_45_320, k141_45_318, k141_32_138, k141_46_142, k141_2_181, k141_45_348, k141_58_13, k141_59_70, k141_62_40, k141_45_316, k141_45_349, k141_2_36, k141_2_43, k141_2_44, k141_2_157, k141_47_24, k141_13_63, k141_13_64, k141_45_319, k141_45_340, k141_59_167